One subsystem of Eutrema_salsugineum_SEED_model (dengxiao01/model_contorl), a genome-scale metabolic model of Eutrema salsugineum: 9 reactions and 9 genes.
The model file names no subsystems; reactions are grouped by the subsystem or pathway that their identifiers have in BiGG, VMH, KEGG or MetaCyc, so a group may be only a fragment of its pathway.

reaction | equation | compartment | EC | gene rule | PMID
ATP:dephospho-CoA 3'-phosphotransferase | ATP + Dephospho-CoA -> ADP + CoA + H+ | peroxisome_0 | 2.7.1.24 | Thhalv10017190m or Thhalv10017203m | -
5 10 Methylenetetrahydrofolate 3 methyl 2 oxobutanoate hydroxymethyltransferase | H2O + 3-Methyl-2-oxobutanoate + 5-10-Methylenetetrahydrofolate <-> Tetrahydrofolate + 2-Dehydropantoate | cytosol_0 | 2.1.2.11 | Thhalv10001521m | -
Pantoate NADP plus 2 oxidoreductase | NADP + Pantoate <-> NADPH + H+ + 2-Dehydropantoate | cytosol_0 | 1.1.1.169 | unknown gene | -
5 10 Methylenetetrahydrofolate 3 methyl 2 oxobutanoate hydroxymethyltransferase m0 | H2O + 3-Methyl-2-oxobutanoate + 5-10-Methylenetetrahydrofolate <-> Tetrahydrofolate + 2-Dehydropantoate | mitochondria_0 | 2.1.2.11 | Thhalv10001521m | -
ATP:pantothenate 4'-phosphotransferase | ATP + PAN -> ADP + H+ + 4-phosphopantothenate | cytosol_0 | 2.7.1.33 | Thhalv10024357m or Thhalv10023550m | -
4 Phosphopantothenate L cysteine ligase | CTP + L-Cysteine + 4-phosphopantothenate -> PPi + CMP + 2 H+ + (R)-4'-Phosphopantothenoyl-L-cysteine | cytosol_0 | 6.3.2.5 | Thhalv10014147m | -
N-[(R)-4'-Phosphopantothenoyl]-L-cysteine carboxy-lyase | H+ + (R)-4'-Phosphopantothenoyl-L-cysteine -> CO2 + Phosphopantetheine | cytosol_0 | 4.1.1.36 | Thhalv10021520m or Thhalv10012360m | -
ATP:pantetheine-4'-phosphate adenylyltransferase | ATP + Phosphopantetheine <-> PPi + Dephospho-CoA | cytosol_0 | 2.7.7.3 | Thhalv10022875m | -
ATP:dephospho-CoA 3'-phosphotransferase | ATP + Dephospho-CoA -> ADP + CoA + H+ | cytosol_0 | 2.7.1.24 | Thhalv10017190m or Thhalv10017203m | -

Subsystem: Pantothenate and CoA biosynthesis